Cardiolipin Biosynthesis CL(i-13:0/a-25:0/i-18:0/i-17:0) (SMP0056787, PW057705)

Organism: Homo sapiens
Category: Metabolite Pathway / Disease

Description
Cardiolipin (CL) is an important component of the inner mitochondrial membrane where it constitutes about 20% of the total lipid composition. It is essential for the optimal function of numerous enzymes that are involved in mitochondrial energy metabolism. (Wikipedia) Cardiolipin biosynthesis occurs mainly in the mitochondria, but there also exists an alternative synthesis route for CDP-diacylglycerol that takes place in the endoplasmic reticulum. This second route may supplement this pathway. All membrane-localized enzymes are coloured dark green in the image. First, dihydroxyacetone phosphate (or glycerone phosphate) from glycolysis is used by the cytosolic enzyme glycerol-3-phosphate dehydrogenase [NAD(+)] to synthesize sn-glycerol 3-phosphate. Second, the mitochondrial outer membrane enzyme glycerol-3-phosphate acyltransferase esterifies an acyl-group to the sn-1 position of sn-glycerol 3-phosphate to form 1-acyl-sn-glycerol 3-phosphate (lysophosphatidic acid or LPA). Third, the enzyme 1-acyl-sn-glycerol-3-phosphate acyltransferase converts LPA into phosphatidic acid (PA or 1,2-diacyl-sn-glycerol 3-phosphate) by esterifying an acyl-group to the sn-2 position of the glycerol backbone. PA is then transferred to the inner mitochondrial membrane to continue cardiolipin synthesis. Fourth, magnesium-dependent phosphatidate cytidylyltransferase catalyzes the conversion of PA into CDP-diacylglycerol. Fifth, CDP-diacylglycerol--glycerol-3-phosphate 3-phosphatidyltransferase synthesizes phosphatidylglycerophosphate (PGP). Sixth, phosphatidylglycerophosphatase and protein-tyrosine phosphatase dephosphorylates PGP to form phosphatidylglycerol (PG). Last, cardiolipin synthase catalyzes the synthesis of cardiolipin by transferring a phosphatidyl group from a second CDP-diacylglycerol to PG. It requires a divalent metal cation cofactor. Newly synthesized cardiolipins undergo remodeling, a process carried out by the enzyme tafazzin. A mutated tafazzin gene disrupts this post-synthetic remodeling and causes Barth syndrome (BTHS), an X-linked human disease (PMID: 16973164). BTHS patients seem to lack acyl specificity and consequently, many potential cardiolipin species can exist (PMID: 16226238).

Reactions and transport
1. NADH + Dihydroxyacetone phosphate + Hydrogen Ion => NAD + Glycerol 3-phosphate; catalysed by Glycerol-3-phosphate dehydrogenase [NAD(+)], cytoplasmic (GPD1)
2. Isotridecanoyl-CoA + Glycerol 3-phosphate => Coenzyme A + LPA(i-13:0/0:0); catalysed by Glycerol-3-phosphate acyltransferase 1, mitochondrial (GPAM)
3. LPA(i-13:0/0:0) + Anteisopentacosanoyl-CoA => Coenzyme A + PA(i-13:0/a-25:0); catalysed by 1-acyl-sn-glycerol-3-phosphate acyltransferase epsilon (AGPAT5)
4. Cytidine triphosphate + PA(i-13:0/a-25:0) => CDP-DG(i-13:0/a-25:0) + Pyrophosphate; catalysed by Phosphatidate cytidylyltransferase 2 (CDS2); EC 2.7.7.41
5. CDP-DG(i-13:0/a-25:0) + Glycerol 3-phosphate => Cytidine monophosphate + PGP(i-13:0/a-25:0); catalysed by CDP-diacylglycerol--glycerol-3-phosphate 3-phosphatidyltransferase, mitochondrial (PGS1); EC 2.7.8.5
6. Water + PGP(i-13:0/a-25:0) => PG(i-13:0/a-25:0) + Phosphate; catalysed by Phosphatidylglycerophosphatase and protein-tyrosine phosphatase 1 (PTPMT1)
7. CDP-DG(i-18:0/i-17:0) + PG(i-13:0/a-25:0) => Cytidine monophosphate + CL(i-13:0/a-25:0/i-18:0/i-17:0); catalysed by Cardiolipin synthase (CRLS1)

Linked pathways
Glycolysis via Dihydroxyacetone phosphate

Proteins
Phosphatidate cytidylyltransferase 2 (CDS2, O95674); Cardiolipin synthase (CRLS1, Q9UJA2); CDP-diacylglycerol--glycerol-3-phosphate 3-phosphatidyltransferase, mitochondrial (PGS1, Q32NB8); Glycerol-3-phosphate acyltransferase 1, mitochondrial (GPAM, Q9HCL2); Glycerol-3-phosphate dehydrogenase [NAD(+)], cytoplasmic (GPD1, P21695); Phosphatidylglycerophosphatase and protein-tyrosine phosphatase 1 (PTPMT1, Q8WUK0); 1-acyl-sn-glycerol-3-phosphate acyltransferase epsilon (AGPAT5, Q9NUQ2)

Metabolites
Anteisopentacosanoyl-CoA; CDP-DG(i-13:0/a-25:0); CDP-DG(i-18:0/i-17:0); CL(i-13:0/a-25:0/i-18:0/i-17:0); Coenzyme A; Cytidine monophosphate; Cytidine triphosphate; Dihydroxyacetone phosphate; Glycerol 3-phosphate; Hydrogen Ion; Isotridecanoyl-CoA; LPA(i-13:0/0:0); NAD; NADH; PA(i-13:0/a-25:0); PG(i-13:0/a-25:0); PGP(i-13:0/a-25:0); Phosphate; Pyrophosphate; Water

References
PMID 16678169, PMID 21173190, PMID 22409430, PMID 18238778, PMID 16460752, PMID 24549054, PMID 7772607, PMID 14702039, PMID 17974005